Cardiolipin Biosynthesis CL(10:0/10:0/i-17:0/i-22:0) (SMP0175811, PW177503)

Organism: Homo sapiens
Category: Metabolic

Reactions among these elements:
1. Dihydroxyacetone phosphate + NADH => Glycerol 3-phosphate + NAD; enzyme: Glycerol-3-phosphate dehydrogenase [NAD(+)], cytoplasmic (GPD1)
2. Decanoyl-CoA + Glycerol 3-phosphate => Coenzyme A + LysoPA(10:0/0:0); enzyme: Glycerol-3-phosphate acyltransferase (GPAM), glycerol-3-phosphate acyltransferase
3. LysoPA(10:0/0:0) + Decanoyl-CoA => Coenzyme A + PA(10:0/10:0); enzyme: 1-Acyl-sn-glycerol-3-phosphate acyltransferase epsilon

Proteins:
Glycerol-3-phosphate dehydrogenase [NAD(+)], cytoplasmic (GPD1, P21695); 1-Acyl-sn-glycerol-3-phosphate acyltransferase epsilon (AGPAT5, Q9NUQ2); Phosphatidate cytidylyltransferase 2 (CDS2, O95674); CDP-diacylglycerol--glycerol-3-phosphate 3-phosphatidyltransferase, mitochondrial (PGS1, Q32NB8); Phosphatidylglycerophosphatase and protein-tyrosine phosphatase 1 (PTPMT1, Q8WUK0); Cardiolipin synthase (CRLS1, Q9UJA2); Glycerol-3-phosphate acyltransferase

Genes in the diagram:
GPAM

Metabolites:
CDP-DG(10:0/10:0); CDP-DG(i-17:0/i-22:0); Coenzyme A; Cytidine monophosphate; Cytidine triphosphate; Decanoyl-CoA; Dihydroxyacetone phosphate; Glycerol 3-phosphate; Hydrogen Ion; LysoPA(10:0/0:0); NAD; NADH; PA(10:0/10:0); PG(16:0/16:0); PGP(10:0/10:0); Phosphate; Pyrophosphate; Water

Summary:
Cardiolipin (CL) is an important component of the inner mitochondrial membrane where it constitutes about 20% of the total lipid composition. It is essential for the optimal function of numerous enzymes that are involved in mitochondrial energy metabolism (Wikipedia). Cardiolipin biosynthesis occurs mainly in the mitochondria, but there also exists an alternative synthesis route for CDP-diacylglycerol that takes place in the endoplasmic reticulum. This second route may supplement this pathway. All membrane-localized enzymes are coloured dark green in the image. First, dihydroxyacetone phosphate (or glycerone phosphate) from glycolysis is used by the cytosolic enzyme glycerol-3-phosphate dehydrogenase [NAD(+)] to synthesize sn-glycerol 3-phosphate. Second, the mitochondrial outer membrane enzyme glycerol-3-phosphate acyltransferase esterifies an acyl-group to the sn-1 position of sn-glycerol 3-phosphate to form 1-acyl-sn-glycerol 3-phosphate (lysophosphatidic acid or LPA). Third, the enzyme 1-acyl-sn-glycerol-3-phosphate acyltransferase converts LPA into phosphatidic acid (PA or 1,2-diacyl-sn-glycerol 3-phosphate) by esterifying an acyl-group to the sn-2 position of the glycerol backbone. PA is then transferred to the inner mitochondrial membrane to continue cardiolipin synthesis. Fourth, magnesium-dependent phosphatidate cytidylyltransferase catalyzes the conversion of PA into CDP-diacylglycerol. Fifth, CDP-diacylglycerol--glycerol-3-phosphate 3-phosphatidyltransferase synthesizes phosphatidylglycerophosphate (PGP). Sixth, phosphatidylglycerophosphatase and protein-tyrosine phosphatase dephosphorylates PGP to form phosphatidylglycerol (PG). Last, cardiolipin synthase catalyzes the synthesis of cardiolipin by transferring a phosphatidyl group from a second CDP-diacylglycerol to PG. It requires a divalent metal cation cofactor.

References:
PMID 16678169, PMID 21173190, PMID 22409430, PMID 18238778, PMID 16460752, PMID 24549054, PMID 7772607, PMID 14702039, PMID 17974005